Path2Models BMID000000140788: Lysine biosynthesis
Organism: Kytococcus sedentarius (strain ATCC 14392 / DSM 20547 / CCM 314 / 541)
14 reactions and 23 genes.
The model assigns no subsystems; reactions are grouped by the KEGG pathway of their KEGG reaction, so a group may be only a fragment of its pathway. Arrows are two-way because the pipeline did not curate directions.

- ATP + L-aspartate(1-) <-> 4-phosphonato-L-aspartic acid(2-) + ADP in the intracellular. ATP:L-aspartate 4-phosphotransferase (EC 2.7.2.4), encoded by Ksed_19620 or Ksed_25490 or MetaCyc_GI4L_1954_MONOMER or MetaCyc_GI4L_2537_MONOMER. KEGG R00480.
- H(+) + 4-phosphonato-L-aspartic acid(2-) + NADPH <-> L-aspartate 4-semialdehyde + NADP(+) + phosphate in the intracellular. L-Aspartate-4-semialdehyde:NADP+ oxidoreductase (phosphorylating) (EC 1.2.1.11), encoded by Ksed_19630 or MetaCyc_GI4L_1955_MONOMER. KEGG R02291.
- H(+) + NADH(2-) + L-aspartate 4-semialdehyde <-> L-homoserine zwitterion + NAD(+) in the intracellular. L-Homoserine:NAD+ oxidoreductase (EC 1.1.1.3), encoded by Ksed_14810. KEGG R01773.
- H(+) + L-aspartate 4-semialdehyde + NADPH <-> L-homoserine zwitterion + NADP(+) in the intracellular. L-homoserine:NADP+ oxidoreductase (EC 1.1.1.3), encoded by Ksed_14810 or MetaCyc_GI4L_1476_MONOMER. KEGG R01775.
- H(+) + NADPH + (S)-2,3-dihydrodipicolinate <-> (S)-2,3,4,5-tetrahydrodipicolinate(2-) + NADP(+) in the intracellular. 2,3,4,5-Tetrahydrodipicolinate:NADP+ oxidoreductase (EC 1.3.1.26), encoded by Ksed_00790. KEGG R04199.
- H(+) + H2O + (S)-2,3,4,5-tetrahydrodipicolinate(2-) + L-glutamate <-> 2-oxoglutarate + (2S,6S)-2,6-diaminopimelic acid dizwitterion in the intracellular. LL-2,6-diaminoheptanedioate:2-oxoglutarate aminotransferase (EC 2.6.1.83), encoded by Ksed_00770 or MetaCyc_GI4L_77_MONOMER. KEGG R07613.
- L-2-succinylamino-6-oxoheptanedioate(3-) + L-glutamate <-> N-(3-carboxylatopropionyl)-LL-2,6-diaminopimelate(2-) + 2-oxoglutarate in the intracellular. N-Succinyl-L-2,6-diaminoheptanedioate:2-oxoglutarate amino-transferase (EC 2.6.1.17), encoded by Ksed_09980 or MetaCyc_GI4L_994_MONOMER. KEGG R04475.
- H(+) + NADH(2-) + (S)-2,3-dihydrodipicolinate <-> (S)-2,3,4,5-tetrahydrodipicolinate(2-) + NAD(+) in the intracellular. 2,3,4,5-Tetrahydrodipicolinate:NAD+ oxidoreductase (EC 1.3.1.26), encoded by Ksed_00790. KEGG R04198.
- H(+) + H2O + (S)-2,3,4,5-tetrahydrodipicolinate(2-) <-> (S)-2-amino-6-oxopimelate in the intracellular. R04336 (EC 3.5.99.-), no gene assigned. KEGG R04336.
- pyruvate + L-aspartate 4-semialdehyde <-> H(+) + H2O + (4S)-4-hydroxy-2,3,4,5-tetrahydro-(2S)-dipicolinate in the intracellular. L-aspartate-4-semialdehyde hydro-lyase [adding pyruvate and cyclizing; (2S,4S)-4-hydroxy-2,3,4,5-tetrahydrodipicolinate-forming] (EC 4.3.3.-, 4.3.3.7), encoded by Ksed_00780 or MetaCyc_GI4L_78_MONOMER. KEGG R10147.
- H(+) + UDP-N-acetylmuramoyl-L-alanyl-D-glutamyl-6-carboxy-L-lysyl-D-alanyl-D-alanine + ADP + phosphate <-> UDP-N-acetylmuramoyl-L-alanyl-D-gamma-glutamyl-meso-2,6-diaminoheptanedioate(4-) + ATP + D-alanyl-D-alanine in the intracellular. UDP-N-acetylmuramoyl-L-alanyl-D-glutamyl-meso-2,6-diaminoheptanedioate:D-alanyl-D-alanine ligase(ADP-forming) (EC 6.3.2.10, 6.3.2.15), encoded by Ksed_16610 or MetaCyc_GI4L_1654_MONOMER. KEGG R04617.
- H(+) + UDP-N-acetylmuramoyl-L-alanyl-D-gamma-glutamyl-meso-2,6-diaminoheptanedioate(4-) + ADP + phosphate <-> ATP + meso-2,6-diaminopimelic acid dizwitterion + UDP-N-acetylmuramoyl-L-alanyl-D-glutamate(4-) in the intracellular. UDP-N-acetylmuramoyl-L-alanyl-D-glutamate:(L)-meso-2,6-diaminoheptanedioate gamma-ligase (ADP-forming) (EC 6.3.2.13), encoded by Ksed_01510 or MetaCyc_GI4L_151_MONOMER or MetaCyc_GI4L_1347_MONOMER. KEGG R02788.
- H(+) + meso-2,6-diaminopimelic acid dizwitterion <-> CO(2) + L-lysinium(1+) in the intracellular. meso-2,6-diaminoheptanedioate carboxy-lyase (L-lysine-forming) (EC 4.1.1.20), encoded by Ksed_00760 or MetaCyc_GI4L_76_MONOMER. KEGG R00451.
- H2O + but-1-ene-1,2,4-tricarboxylate <-> (2R)-homocitrate in the intracellular. 2-Hydroxybutane-1,2,4-tricarboxylate hydro-lyase (EC 4.2.1.114, 4.2.1.36, 4.2.1.79), encoded by Ksed_15750. KEGG R03444.

Genes: Ksed_19620, Ksed_25490, MetaCyc_GI4L_1954_MONOMER, MetaCyc_GI4L_2537_MONOMER, Ksed_19630, MetaCyc_GI4L_1955_MONOMER, Ksed_14810, MetaCyc_GI4L_1476_MONOMER, Ksed_00770, MetaCyc_GI4L_77_MONOMER, Ksed_16610, MetaCyc_GI4L_1654_MONOMER, Ksed_00780, MetaCyc_GI4L_78_MONOMER, Ksed_00790, Ksed_09980, MetaCyc_GI4L_994_MONOMER, Ksed_00760, MetaCyc_GI4L_76_MONOMER, Ksed_01510, MetaCyc_GI4L_151_MONOMER, MetaCyc_GI4L_1347_MONOMER, Ksed_15750